Transport, Mitochondrial in an organism or community that the file does not name
Subsystem of ELEG2014-04.16 (LewisLabUCSD/celegans_reconciliation), a genome-scale metabolic model of an organism or community that the file does not name. It holds 108 reactions and 20 genes.

reaction | equation | compartment | EC | gene rule | PMID
O2Stm: superoxide anion transport via diffusion (mitochondria) | superoxide [cytosol] <=> superoxide [mitochondrion] | several | - | - | -
4ABUTtm: 4-aminobutanoate mitochondrial transport via diffusion | 4-aminobutyrate [cytosol] <=> 4-aminobutyrate [mitochondrion] | several | - | - | 10407778
CMPtm: cmp transport to mitochndria | CMP [cytosol] => CMP [mitochondrion] | several | - | - | -
ILEt5m: Isoleucine mitochondrial transport | L-isoleucine [cytosol] <=> L-isoleucine [mitochondrion] | several | - | - | -
DNDPt55m: dCTP transport via ADP antiport | ADP [mitochondrion] + dCTP [cytosol] => ADP [cytosol] + dCTP [mitochondrion] | several | - | C42C1.10 | -
DNDPt56m: dCTP transport via ATP antiport | ATP [mitochondrion] + dCTP [cytosol] => ATP [cytosol] + dCTP [mitochondrion] | several | - | C42C1.10 | -
DNDPt57m: dGTP transport via ATP antiport | dGTP [cytosol] + ATP [mitochondrion] => dGTP [mitochondrion] + ATP [cytosol] | several | - | C42C1.10 | -
DNDPt58m: dGTP transport via ADP antiport | ADP [mitochondrion] + dGTP [cytosol] => ADP [cytosol] + dGTP [mitochondrion] | several | - | C42C1.10 | -
DNDPt1m: dATP transport via ADP antiport | ADP [mitochondrion] + dATP [cytosol] => ADP [cytosol] + dATP [mitochondrion] | several | - | C42C1.10 | -
DNDPt2m: dATP transport via ATP antiport | ATP [mitochondrion] + dATP [cytosol] => ATP [cytosol] + dATP [mitochondrion] | several | - | C42C1.10 | -
DNDPt42m: dUTP transport via ADP antiport | ADP [mitochondrion] + dUTP [cytosol] => ADP [cytosol] + dUTP [mitochondrion] | several | - | C42C1.10 | -
DNDPt43m: dUTP transport via ATP antiport | ATP [mitochondrion] + dUTP [cytosol] => ATP [cytosol] + dUTP [mitochondrion] | several | - | C42C1.10 | -
ACRNtm: O-acetylcarnintine transport into mitochondria via diffusion | O-acetylcarnitine [cytosol] => O-acetylcarnitine [mitochondrion] | several | - | F49E8.5 | 7774589
BCRNtm: O-Butanoylcarnitine transport into mitochondria via diffusion | O-Butanoylcarnitine [cytosol] => O-Butanoylcarnitine [mitochondrion] | several | - | F49E8.5 | 7774589
HCRNtm: O-hexanoylcarnitine transport into mitochondria via diffusion | L-Hexanoylcarnitine [cytosol] => L-Hexanoylcarnitine [mitochondrion] | several | - | F49E8.5 | 7774589
OCRNtm: O-octanoylcarnitine transport into mitochondria via diffusion | L-octanoylcarnitine [cytosol] => L-octanoylcarnitine [mitochondrion] | several | - | F49E8.5 | 7774589
DCRNtm: O-decanoylcarnitine transport into mitochondria via diffusion | decanoylcarnitine [cytosol] => decanoylcarnitine [mitochondrion] | several | - | F49E8.5 | 7774589
LCRNtm: O-lauroylcarnitine transport into mitochondria via diffusion | lauroylcarnitine [cytosol] => lauroylcarnitine [mitochondrion] | several | - | F49E8.5 | 7774589
MCRNtm: O-Myristoylcarnitine transport into mitochondria via diffusion | L-Myristoylcarnitine [cytosol] => L-Myristoylcarnitine [mitochondrion] | several | - | F49E8.5 | 7774589
PCRNtm: O-Palmitoylcarnitine transport into mitochondria via diffusion | L-Palmitoylcarnitine [cytosol] => L-Palmitoylcarnitine [mitochondrion] | several | - | F49E8.5 | 7774589
ARCRNtm: O-Arachidoylcarnitine transport into mitochondria via diffusion | arachidoylcarnitine [cytosol] => arachidoylcarnitine [mitochondrion] | several | - | F49E8.5 | 7774589
DoCRNtm: O-docosanoylcarnitine transport into mitochondria via diffusion | docosanoylcarnitine [cytosol] => docosanoylcarnitine [mitochondrion] | several | - | F49E8.5 | 7774589
TeCRNtm: O-tetracosanoylcarnitine transport into mitochondria via diffusion | tetracosanoylcarnitine [cytosol] => tetracosanoylcarnitine [mitochondrion] | several | - | F49E8.5 | 7774589
CeCRNtm: O-cerotoylcarnitine transport into mitochondria via diffusion | cerotoylcarnitine [cytosol] => cerotoylcarnitine [mitochondrion] | several | - | F49E8.5 | 7774589
OcCRNtm: O-octadecanoylcarnitine transport into mitochondria via diffusion | octadecanoylcarnitine [cytosol] => octadecanoylcarnitine [mitochondrion] | several | - | F49E8.5 | 7774589
anACRNtm: an O-acylcarnitine transport into mitochondria via diffusion | an O-acyl-L-carnitine [cytosol] => an O-acyl-L-carnitine [mitochondrion] | several | - | F49E8.5 | 7774589
AMETt2m: S-Adenosyl-L-methionine reversible transport, mitochondrial | S-adenosyl-L-methionine [cytosol] + S-adenosyl-L-homocysteine [mitochondrion] <=> S-adenosyl-L-methionine [mitochondrion] + S-adenosyl-L-homocysteine [cytosol] | several | - | D1046.3 | -
ARGtm: arginine mitochondrial transport via ornithine carrier | L-arginine [cytosol] + H+ [mitochondrion] <=> L-arginine [mitochondrion] + H+ [cytosol] | several | - | T10F2.2 | -
LYStm: Lysine mitochondrial transport via ornithine carrier | L-lysine [cytosol] + H+ [mitochondrion] <=> L-lysine [mitochondrion] + H+ [cytosol] | several | - | T10F2.2 | -
CITtbm: citrate transport, mitochondrial | citrate [cytosol] + phosphoenolpyruvate [mitochondrion] <=> citrate [mitochondrion] + phosphoenolpyruvate [cytosol] | several | - | K11H3.3 | -
CITtam: citrate transport, mitochondrial | citrate [cytosol] + (S)-malate [mitochondrion] <=> citrate [mitochondrion] + (S)-malate [cytosol] | several | - | K11H3.3 | -
AKGMALtm: alpha-ketoglutarate/malate transporter | 2-oxoglutarate [mitochondrion] + (S)-malate [cytosol] <=> 2-oxoglutarate [cytosol] + (S)-malate [mitochondrion] | several | - | B0432.4 | -
MALtm: malate transport, mitochondrial | phosphate [mitochondrion] + (S)-malate [cytosol] <=> phosphate [cytosol] + (S)-malate [mitochondrion] | several | - | K11G12.5 | -
MALSO3tm: Malate:sulfite antiport, mitochondrial | sulfite [mitochondrion] + (S)-malate [cytosol] <=> sulfite [cytosol] + (S)-malate [mitochondrion] | several | - | K11G12.5 | -
MALSO4tm: Malate:sulfate antiport, mitochondrial | sulfate [mitochondrion] + (S)-malate [cytosol] <=> sulfate [cytosol] + (S)-malate [mitochondrion] | several | - | K11G12.5 | -
Maltm: malate transport, mitochondrial | phosphate [mitochondrion] + (S)-malate [cytosol] <=> phosphate [cytosol] + (S)-malate [mitochondrion] | several | - | K11G12.5 | -
MALSULtm: malate:thiosulfate antiport, mitochondrial | thiosulfate [mitochondrion] + (S)-malate [cytosol] <=> thiosulfate [cytosol] + (S)-malate [mitochondrion] | several | - | K11G12.5 | -
FUMTSULtm: Fumarate:thiosulfate antiport, mitochondrial | thiosulfate [mitochondrion] + fumarate [cytosol] <=> thiosulfate [cytosol] + fumarate [mitochondrion] | several | - | K11G12.5 | -
FUMSO3tm: Fumarate:sulfite antiport, mitochondrial | sulfite [mitochondrion] + fumarate [cytosol] <=> sulfite [cytosol] + fumarate [mitochondrion] | several | - | K11G12.5 | -
FUMSO4tm: Fumarate:sulfate antiport, mitochondrial | sulfate [mitochondrion] + fumarate [cytosol] <=> sulfate [cytosol] + fumarate [mitochondrion] | several | - | K11G12.5 | -
FUMtm: fumarate transport, mitochondrial | phosphate [mitochondrion] + fumarate [cytosol] <=> phosphate [cytosol] + fumarate [mitochondrion] | several | - | K11G12.5 | -
GLUt2m: L-glutamate reversible transport via proton symport, mitochondrial | L-glutamate [cytosol] + H+ [cytosol] <=> L-glutamate [mitochondrion] + H+ [mitochondrion] | several | - | (F55G1.5) or (K02F3.2) or (F20D1.9) | -
ASPGLUm: aspartate-glutamate mitochondrial shuttle | L-aspartate [mitochondrion] + L-glutamate [cytosol] + H+ [cytosol] <=> L-aspartate [cytosol] + L-glutamate [mitochondrion] + H+ [mitochondrion] | several | - | K02F3.2 | -
_3SALAASPm: cysteinesulfinate-aspartate mitochondrial shuttle | L-aspartate [cytosol] + 3-sulfinoalanine [mitochondrion] <=> L-aspartate [mitochondrion] + 3-sulfinoalanine [cytosol] | several | - | K02F3.2 | -
ASPtm: L-aspartate transport, mitochondrial | L-aspartate [cytosol] <=> L-aspartate [mitochondrion] | several | - | - | -
H2Otm: H2O transport, mitochondrial | H2O [cytosol] <=> H2O [mitochondrion] | several | - | (F40F9.9) or (C32C4.2) | -
Htm: Uncoupling protein | H+ [cytosol] => H+ [mitochondrion] | several | - | K07B1.3 | -
ORNt3m: ornithine mitochondrial transport via proton antiport | L-ornithine [mitochondrion] + H+ [cytosol] <=> L-ornithine [cytosol] + H+ [mitochondrion] | several | - | T10F2.2 | -
PSFLIPm: phosphatidylserine flippase | H2O [cytosol] + ATP [cytosol] + an L-1-phosphatidylserine [cytosol] => ADP [cytosol] + 2 H+ [cytosol] + phosphate [cytosol] + an L-1-phosphatidylserine [mitochondrion] | several | - | Y49E10.11 | -
SUCCt2m: succinate transport, mitochondrial | phosphate [mitochondrion] + succinate [cytosol] <=> phosphate [cytosol] + succinate [mitochondrion] | several | - | K11G12.5 | -
_4MOPt2im: 4-methyl-2-oxopentanoate mitochondrial transport  via proton symport | 4-methyl-2-oxopentanoate [cytosol] + H+ [cytosol] => 4-methyl-2-oxopentanoate [mitochondrion] + H+ [mitochondrion] | several | - | - | -
ADNtm: adenosine facilated transport in mitochondria | adenosine [cytosol] <=> adenosine [mitochondrion] | several | - | (ZK809.4) or (K09A9.3) | 15371014
CYTDtm: cytidine facilated transport in mitochondria | cytidine [cytosol] <=> cytidine [mitochondrion] | several | - | (ZK809.4) or (K09A9.3) | 15371014
GSNtm: guanosine facilated transport in mitochondria | guanosine [cytosol] <=> guanosine [mitochondrion] | several | - | (ZK809.4) or (K09A9.3) | 15371014
Ubiquinone8tm: Ubiquinone-8 transport in mitochondria | ubiquinone-8 [cytosol] <=> ubiquinone-8 [mitochondrion] | several | - | - | -
GLYCtm: glycerol transport | glycerol [cytosol] <=> glycerol [mitochondrion] | several | - | - | -
CYANtm: Cyanide transport via diffusion (mitochondrial) | hydrogen cyanide [cytosol] <=> hydrogen cyanide [mitochondrion] | several | - | - | -
CRNtim: L-carnitine transport out of mitochondria via diffusion | L-carnitine [cytosol] => L-carnitine [mitochondrion] | several | - | F49E8.5 | 7774589
ATPtm: ADP/ATP transporter, mitochondrial | ADP [cytosol] + ATP [mitochondrion] => ADP [mitochondrion] + ATP [cytosol] | several | 2.7.4.6 | (K01H12.2) or (T01B11.4) or (W02D3.6) or (T27E9.1) | -
LEUt5m: leucine mitochondrial transport | L-leucine [cytosol] <=> L-leucine [mitochondrion] | several | - | - | -
VALt5m: Valine reversible mitochondrial transport | L-valine [cytosol] <=> L-valine [mitochondrion] | several | - | - | -
Cystm: Cystein reversible mitochondrial transport | L-cysteine [cytosol] <=> L-cysteine [mitochondrion] | several | - | - | -
PROtm: L-proline transport, mitochondrial | L-proline [cytosol] <=> L-proline [mitochondrion] | several | - | - | -
CHLtm: choline transport via diffusion (cytosol to mitochondria) | choline [cytosol] <=> choline [mitochondrion] | several | - | - | 10984
THFtm: 5,6,7,8-Tetrahydrofolate transport, diffusion, mitochondrial | tetrahydrofolate [cytosol] <=> tetrahydrofolate [mitochondrion] | several | - | - | 11375437
GLYC3Ptm: glycerol-3-phosphate shuttle | sn-glycerol-3-phosphate [cytosol] => sn-glycerol-3-phosphate [mitochondrion] | several | - | - | -
FORt2m: formate mitochondrial transport | formate [mitochondrion] <=> formate [cytosol] | several | - | - | -
solm: M SOLANESYL PYROPHOSPHATE mitochondrial transport | all-trans-nonaprenyl diphosphate [mitochondrion] <=> all-trans-nonaprenyl diphosphate [cytosol] | several | - | - | -
HX2m: HX mitochondrial transport | HX [mitochondrion] <=> HX [cytosol] | several | - | - | -
CO2tm: CO2 transport (diffusion), mitochondrial | CO2 [cytosol] <=> CO2 [mitochondrion] | several | - | - | 3081508
COAtm: CoA transporter | CoA [cytosol] <=> CoA [mitochondrion] | several | - | - | -
DNDPt51m: dCTP transport via dCDP antiport | dCDP [mitochondrion] + dCTP [cytosol] => dCDP [cytosol] + dCTP [mitochondrion] | several | - | C42C1.10 | -
DNDPt26m: dCDP transport via dUDP antiport | dCDP [cytosol] + dUDP [mitochondrion] => dCDP [mitochondrion] + dUDP [cytosol] | several | - | C42C1.10 | -
DNDPt10m: dADP transport via dCDP antiport | dADP [cytosol] + dCDP [mitochondrion] => dADP [mitochondrion] + dCDP [cytosol] | several | - | C42C1.10 | -
DNDPt54m: dCTP transport via dADP antiport | dADP [mitochondrion] + dCTP [cytosol] => dADP [cytosol] + dCTP [mitochondrion] | several | - | C42C1.10 | -
DNDPt11m: dADP transport via dGDP antiport | dGDP [mitochondrion] + dADP [cytosol] => dGDP [cytosol] + dADP [mitochondrion] | several | - | C42C1.10 | -
DNDPt59m: dGTP transport via dADP antiport | dGTP [cytosol] + dADP [mitochondrion] => dGTP [mitochondrion] + dADP [cytosol] | several | - | C42C1.10 | -
DNDPt12m: dADP transport via ADP antiport | ADP [mitochondrion] + dADP [cytosol] => ADP [cytosol] + dADP [mitochondrion] | several | - | C42C1.10 | -
DNDPt16m: dUDP transport via dADP antiport | dADP [mitochondrion] + dUDP [cytosol] => dADP [cytosol] + dUDP [mitochondrion] | several | - | C42C1.10 | -
DNDPt13m: dADP transport via ATP antiport | ATP [mitochondrion] + dADP [cytosol] => ATP [cytosol] + dADP [mitochondrion] | several | - | C42C1.10 | -
DNDPt24m: dTDP transport via dADP antiport | dADP [mitochondrion] + dTDP [cytosol] => dADP [cytosol] + dTDP [mitochondrion] | several | - | C42C1.10 | -
DNDPt14m: dUDP transport via dTDP antiport | dTDP [mitochondrion] + dUDP [cytosol] => dTDP [cytosol] + dUDP [mitochondrion] | several | - | C42C1.10 | -
DNDPt20m: dTDP transport via ATP antiport | ATP [mitochondrion] + dTDP [cytosol] => ATP [cytosol] + dTDP [mitochondrion] | several | - | C42C1.10 | -
DNDPt27m: dCDP transport via dTDP antiport | dCDP [cytosol] + dTDP [mitochondrion] => dCDP [mitochondrion] + dTDP [cytosol] | several | - | C42C1.10 | -
DNDPt17m: dUDP transport via dCDP antiport | dCDP [mitochondrion] + dUDP [cytosol] => dCDP [cytosol] + dUDP [mitochondrion] | several | - | C42C1.10 | -
DNDPt28m: dCDP transport via dGDP antiport | dGDP [mitochondrion] + dCDP [cytosol] => dGDP [cytosol] + dCDP [mitochondrion] | several | - | C42C1.10 | -
DNDPt36m: dGDP transport via dCDP antiport | dGDP [cytosol] + dCDP [mitochondrion] => dGDP [mitochondrion] + dCDP [cytosol] | several | - | C42C1.10 | -
DNDPt29m: dCDP transport via dADP antiport | dADP [mitochondrion] + dCDP [cytosol] => dADP [cytosol] + dCDP [mitochondrion] | several | - | C42C1.10 | -
DNDPt3m: dATP transport via dCDP antiport | dATP [cytosol] + dCDP [mitochondrion] => dATP [mitochondrion] + dCDP [cytosol] | several | - | C42C1.10 | -
DNDPt30m: dCDP transport via ADP antiport | ADP [mitochondrion] + dCDP [cytosol] => ADP [cytosol] + dCDP [mitochondrion] | several | - | C42C1.10 | -
DNDPt41m: dUTP transport via dCDP antiport | dCDP [mitochondrion] + dUTP [cytosol] => dCDP [cytosol] + dUTP [mitochondrion] | several | - | C42C1.10 | -
DNDPt31m: dCDP transport via ATP antiport | ATP [mitochondrion] + dCDP [cytosol] => ATP [cytosol] + dCDP [mitochondrion] | several | - | C42C1.10 | -
DNDPt53m: dCTP transport via dGDP antiport | dGDP [mitochondrion] + dCTP [cytosol] => dGDP [cytosol] + dCTP [mitochondrion] | several | - | C42C1.10 | -
DNDPt32m: dGDP transport via ATP antiport | ATP [mitochondrion] + dGDP [cytosol] => ATP [cytosol] + dGDP [mitochondrion] | several | - | C42C1.10 | -
DNDPt15m: dUDP transport via dGDP antiport | dGDP [mitochondrion] + dUDP [cytosol] => dGDP [cytosol] + dUDP [mitochondrion] | several | - | C42C1.10 | -
DNDPt33m: dGDP transport via dUDP antiport | dGDP [cytosol] + dUDP [mitochondrion] => dGDP [mitochondrion] + dUDP [cytosol] | several | - | C42C1.10 | -
DNDPt23m: dTDP transport via dGTP antiport | dGDP [mitochondrion] + dTDP [cytosol] => dGDP [cytosol] + dTDP [mitochondrion] | several | - | C42C1.10 | -
DNDPt34m: dGDP transport via dTDP antiport | dGDP [cytosol] + dTDP [mitochondrion] => dGDP [mitochondrion] + dTDP [cytosol] | several | - | C42C1.10 | -
DNDPt39m: dUTP transport via dGDP antiport | dGDP [mitochondrion] + dUTP [cytosol] => dGDP [cytosol] + dUTP [mitochondrion] | several | - | C42C1.10 | -
DNDPt35m: dGDP transport via dADP antiport | dGDP [cytosol] + dADP [mitochondrion] => dGDP [mitochondrion] + dADP [cytosol] | several | - | C42C1.10 | -
DNDPt21m: dTDP transport via ADP antiport | ADP [mitochondrion] + dTDP [cytosol] => ADP [cytosol] + dTDP [mitochondrion] | several | - | C42C1.10 | -
DNDPt37m: dUTP transport via dTDP antiport | dTDP [mitochondrion] + dUTP [cytosol] => dTDP [cytosol] + dUTP [mitochondrion] | several | - | C42C1.10 | -
DNDPt22m: dTDP transport via dUDP antiport | dTDP [cytosol] + dUDP [mitochondrion] => dTDP [mitochondrion] + dUDP [cytosol] | several | - | C42C1.10 | -
DNDPt18m: dUDP transport via ADP antiport | ADP [mitochondrion] + dUDP [cytosol] => ADP [cytosol] + dUDP [mitochondrion] | several | - | C42C1.10 | -
DNDPt52m: dCTP transport via dUDP antiport | dUDP [mitochondrion] + dCTP [cytosol] => dUDP [cytosol] + dCTP [mitochondrion] | several | - | C42C1.10 | -
DNDPt19m: dUDP transport via ATP antiport | ATP [mitochondrion] + dUDP [cytosol] => ATP [cytosol] + dUDP [mitochondrion] | several | - | C42C1.10 | -
DNDPt38m: dUTP transport via dUDP antiport | dUDP [mitochondrion] + dUTP [cytosol] => dUDP [cytosol] + dUTP [mitochondrion] | several | - | C42C1.10 | -
DNDPt40m: dUTP transport via dADP antiport | dADP [mitochondrion] + dUTP [cytosol] => dADP [cytosol] + dUTP [mitochondrion] | several | - | C42C1.10 | -

Genes: C42C1.10, K02F3.2, B0432.4, K11H3.3, K11G12.5, F49E8.5, D1046.3, T10F2.2, F55G1.5, F20D1.9, F40F9.9, C32C4.2, K07B1.3, Y49E10.11, ZK809.4, K09A9.3, K01H12.2, T01B11.4, W02D3.6, T27E9.1